# Integrated stress response (ISR) signaling pathway - Faecalibacterium prausnitzii L2-6
KEGG pathway fpr04156
Organism: Faecalibacterium prausnitzii L2-6 (Prokaryotes > Bacteria > Clostridia > Faecalibacterium)
The steps and any description are KEGG's general ones. This genome's genes are matched to them by orthology.
Class: Cellular Processes > Cell growth and death

Genes:
* FP2_18560: Molecular chaperone, HSP90 family [K04079]
* FP2_T_32640: FP2_T_32640 [K14230]
* FP2_T_32650: FP2_T_32650 [K14230]
* FP2_T_32670: FP2_T_32670 [K14230]
* FP2_T_32950: FP2_T_32950 [K14230]
* FP2_12320: chaperone protein DnaK [K04043]
* FP2_26120: chaperone protein DnaK [K04043]
* FP2_04990: chaperonin GroL [K04077; EC 5.6.1.7]
